Pathway: Sulfur cycle - Cyanidioschyzon merolae
KEGG pathway cme01320
Organism: Cyanidioschyzon merolae (Eukaryotes > Plants > Red algae > Bangiophyceae)
Projected from a reference pathway through KEGG orthologs, so not all of it need apply to this organism.
Class: Pathway map

[Assimilatory sulfate reduction, plants, sulfate => H2S (module M00987, complete in this genome)]
1. Sulfate => Adenylyl sulfate. ATP + Sulfate <=> Diphosphate + Adenylyl sulfate (R00529, EC 2.7.7.4). Catalysed by sulfate adenylyltransferase: CYME_CMT110C; 3'-phosphoadenosine 5'-phosphosulfate synthase: CYME_CMS096C.
2. Adenylyl sulfate => Sulfite. AMP + Sulfite + Glutathione disulfide <=> Adenylyl sulfate + 2 Glutathione (R05717, EC 1.8.4.9). Catalysed by adenylyl-sulfate reductase (glutathione): CYME_CMT162C.
3. Sulfite => Hydrogen sulfide. Hydrogen sulfide + 6 Oxidized ferredoxin + 3 H2O <=> Sulfite + 6 Reduced ferredoxin + 6 H+ (R00859, EC 1.8.7.1). Catalysed by sulfite reductase (ferredoxin): CYME_CMG021C, CYME_CMJ117C.

[Assimilatory sulfate reduction, sulfate => H2S (module M00176, partly present)]
1. Sulfate => Adenylyl sulfate. Reaction R00529 (CYME_CMT110C, CYME_CMS096C), as in step 1 of module M00987.
2. Adenylyl sulfate => 3'-Phosphoadenylyl sulfate. ATP + Adenylyl sulfate <=> ADP + 3'-Phosphoadenylyl sulfate (R00509, EC 2.7.1.25). Catalysed by adenylylsulfate kinase: CYME_CMB151C; 3'-phosphoadenosine 5'-phosphosulfate synthase: CYME_CMS096C.
3. 3'-Phosphoadenylyl sulfate => Sulfite. Reaction R02021. No gene is listed for this step.
4. Sulfite => Hydrogen sulfide. Hydrogen sulfide + 3 NADP+ + 3 H2O <=> Sulfite + 3 NADPH + 3 H+ (R00858, EC 1.8.1.2). Catalysed by sulfite reductase (NADPH) flavoprotein alpha-component: CYME_CMR440C. Alternatively: Reaction R00859 (CYME_CMG021C, CYME_CMJ117C), as in step 3 of module M00987.

[Further reactions]
* Hydrogen sulfide => L-Cysteine. O-Acetyl-L-serine + Hydrogen sulfide <=> L-Cysteine + Acetate (R00897, EC 2.5.1.47). Catalysed by cysteine synthase: CYME_CMH036C, CYME_CMT313C.

[Modules complete in this genome]
* Cysteine biosynthesis, serine => cysteine (M00021)
* Assimilatory sulfate reduction, plants, sulfate => H2S (M00987)
